One subsystem of blankName (saracardoso/Metabolic_Models), a genome-scale metabolic model of Homo sapiens: 21 reactions and 45 genes.

reaction | equation | compartment | EC | gene rule | PMID
MAR00153 | ATP + CoA + propanoate -> AMP + PPi + propanoyl-CoA | cytosol | 6.2.1.17, 6.2.1.1, 3.1.2.2 | ACSS3 or ACSS2 or ACSS1 | 11013297, 11013297, 10843999, 11150295, 1924964, 2009071, 7341659 Closed in the default model.
MAR04331 | AMP + H+ + propanoyl-CoA -> CoA + propinol adenylate | cytosol | 6.2.1.17, 6.2.1.1 | ACSS3 or ACSS2 or ACSS1 | 10843999, 1924964, 2009071, 2884217, 7341659 Closed in the default model.
MAR08078 | H2O + OAA + propanoyl-CoA -> 2-methylcitrate + CoA + H+ | cytosol | - | - | -
MAR03800 | 2-oxobutyrate + CoA + NAD+ -> CO2 + NADH + propanoyl-CoA | mitochondria | 1.2.7.2 | BCKDHB and DLD and DBT and BCKDHA | 2649080, 283398, 3718468, 9381974
MAR03212 | FAD + propanoyl-CoA -> acrylyl-CoA + FADH2 | mitochondria | 1.3.99.3 | ACAD10 or ACADM or ACADS or ACAD8 or ACAD9 or ACADSB or ACAD11 | - Closed in the default model.
MAR03797 | AMP + PPi + propanoyl-CoA -> ATP + CoA + propanoate | mitochondria | 6.2.1.17 | ACSS3 or ACSS2 or ACSS1 | 10843999, 11150295, 1924964, 2009071, 7341659 Closed in the default model.
MAR04460 | ATP + H+ + propanoate -> PPi + propinol adenylate | mitochondria | 6.2.1.1, 6.2.1.17 | ACSS3 or ACSS2 or ACSS1 | 10843999, 1924964, 2009071, 2884217, 7341659 Closed in the default model.
Formation of 2-Methyl-3-Oxo-Valeryl Coa | 2 propanoyl-CoA -> CoA + 2-Methyl-3-Oxo-Valeryl Coenzyme A | mitochondria | 2.3.1.9 | ACAT1 | - Closed in the default model.
Formation of 2-Methyl-3-Oxo-Valerate | H2O + 2-Methyl-3-Oxo-Valeryl Coenzyme A -> CoA + H+ + 2-Methyl-3-Oxo-Valerate | mitochondria | - | - | - Closed in the default model.
MAR04105 | H+ + malonyl-CoA -> acetyl-CoA + CO2 | cytosol | 4.1.1.9 | MLYCD | 101148, 10455107, 15003260, 4180063, 4731972, 5578610, 9869665 Closed in the default model.
MAR04106 | H+ + malonyl-CoA -> acetyl-CoA + CO2 | mitochondria | 4.1.1.9 | MLYCD | 101148, 10455107, 15003260, 4180063, 4731972, 5578610, 9869665 Closed in the default model.
MAR04107 | H+ + malonyl-CoA -> acetyl-CoA + CO2 | peroxisome | 4.1.1.9 | MLYCD | 101148, 10455107, 15003260, 4180063, 4731972, 5578610, 9869665 Closed in the default model.
MAR04459 | ATP + H+ + propanoate -> PPi + propinol adenylate | cytosol | 6.2.1.1, 6.2.1.17 | ACSS3 or ACSS2 or ACSS1 | 10843999, 1924964, 2009071, 2884217, 7341659 Closed in the default model.
MAR04464 | acetoacetate + H+ -> acetone + CO2 | mitochondria | 4.1.1.4 | - | 4076528, 4624981, 963888
MAR04741 | 3-hydroxypropionyl-CoA + H2O -> CoA + H+ + hydracrylate | mitochondria | 3.1.2.4 | HIBCH | 10989434, 8188708, 8824301
MAR04497 | hydracrylate + NAD+ -> 3-oxopropanoate + H+ + NADH | mitochondria | 1.1.1.59 | DHCR24 | 13672942
MAR04282 | 3-oxopropanoate + CoA + NAD+ -> acetyl-CoA + CO2 + NADH | mitochondria | 1.2.1.18, 1.2.1.27 | ALDH6A1 | 10989432, 1527093, 2768248, 4285894
MAR09803 | 2 H+ + malonyl-CoA + NADPH -> H2O + NADP+ + 3-oxopropionyl-CoA | mitochondria | - | - | - Closed in the default model.
MAR09804 | 3-hydroxypropionyl-CoA + NADP+ -> H+ + NADPH + 3-oxopropionyl-CoA | mitochondria | 1.1.1.- | HSD17B14 or HSD3B7 or DHRS2 or HTATIP2 or RDH10 or MDH1B or RDH12 or CBR4 or CTBP1 or RDH13 or BDH2 or HSD11B1L or SDR9C7 or SDR16C5 or HSD11B2 or SDR42E2 or SDR42E1 or WWOX or AKR1C1 or ADH5 or AKR1B10 or HSD17B11 or AKR1C4 or HSD17B8 or AKR1B15 or RDH14 | - Closed in the default model.
Acetate Coenzyme A Ligase (ADP-Forming) | ATP + CoA + propanoate -> ADP + Pi + propanoyl-CoA | cytosol | 6.2.1.13 | ACSS2 | 10843999 Closed in the default model.
Formation of 2-Methyl-3-Hydroxy-Valerate | H+ + NADH + 2-Methyl-3-Oxo-Valerate -> NAD+ + 2-Methyl-3-Hydroxy-Valerate | cytosol | - | - | - Closed in the default model.

Genes: ACSS3, ACSS2, ACSS1, ACAD10, ACADM, ACADS, ACAD8, ACAD9, ACADSB, ACAD11, BCKDHB, DLD, DBT, BCKDHA, MLYCD, ALDH6A1, DHCR24, HIBCH, HSD17B14, HSD3B7, DHRS2, HTATIP2, RDH10, MDH1B, RDH12, CBR4, CTBP1, RDH13, BDH2, HSD11B1L, SDR9C7, SDR16C5, HSD11B2, SDR42E2, SDR42E1, WWOX, AKR1C1, ADH5, AKR1B10, HSD17B11, AKR1C4, HSD17B8, AKR1B15, RDH14, ACAT1

Subsystem: Propanoate metabolism